KBase model GCF_000013765.1: Nitrogen metabolism
Organism: Shewanella denitrificans OS217
5 reactions and 7 genes.
The model file names no subsystems; reactions are grouped by the subsystem or pathway that their identifiers have in BiGG, VMH, KEGG or MetaCyc, so a group may be only a fragment of its pathway.

1. nitrous-oxide:NAD+ oxidoreductase, EC 1.7.1.14
   NADH + H+ + 2 NO <-> H2O + NAD + Nitrous oxide  (cytosol)
   Genes: SDEN_RS10330 or SDEN_RS10325

2. nitric-oxide:oxidized azurin oxidoreductase, EC 1.7.2.1
   H2O + NO + Oxidized azurin <-> 2 H+ + Nitrite + Reduced azurin  (cytosol)
   Genes: SDEN_RS18100

3. ammonium-hydroxide:NADP+ oxidoreductase, EC 1.6.6.-, 1.7.1.15, 1.7.1.4
   3 NADH + 5 H+ + Nitrite -> 2 H2O + 3 NAD + NH3  (cytosol)
   Genes: SDEN_RS19335 and SDEN_RS19345 and SDEN_RS19330

4. Nitrite reductase (NAD(P)H), EC 1.7.1.4
   3 NADPH + 5 H+ + Nitrite -> 2 H2O + 3 NADP + NH3  (cytosol)
   Genes: SDEN_RS19335 or SDEN_RS19330

5. carbonate hydro-lyase (carbon-dioxide-forming), EC 4.2.1.1
   H+ + H2CO3 <-> H2O + CO2  (cytosol)
   Genes: SDEN_RS09445

Genes: SDEN_RS10330, SDEN_RS10325, SDEN_RS19335, SDEN_RS19345, SDEN_RS19330, SDEN_RS18100, SDEN_RS09445